# Fluorobenzoate degradation - Yersinia pestis Harbin 35 (biovar Medievalis)
KEGG pathway yph00364
Organism: Yersinia pestis Harbin 35 (biovar Medievalis) (Prokaryotes > Bacteria > Enterobacteria > Yersinia)
The steps and any description are KEGG's general ones. This genome's genes are matched to them by orthology.
Class: Metabolism > Xenobiotics biodegradation and metabolism

[Reactions]
  5-Fluoromuconolactone => 2-Maleylacetate. 5-Fluoromuconolactone + H2O <=> 2-Maleylacetate + Hydrofluoric acid (R08120, EC 3.1.1.45). Catalysed by carboxymethylenebutenolidase: YPC_0452.
  4-Fluoromuconolactone => 2-Maleylacetate. 4-Fluoromuconolactone + H2O <=> 2-Maleylacetate + Hydrofluoric acid (R08121, EC 3.1.1.45). Catalysed by carboxymethylenebutenolidase: YPC_0452.
